I48 (AGStecher/OMM12-Resource): adlupulone and adhumulone biosynthesis
Organism: Bacteroides caecimuris
3 reactions and 1 gene.

1. Acetate:CoA ligase (AMP-forming), EC 6.2.1.1
   ATP + CoA + Acetate → H+ + AMP + PPi + Acetyl-CoA  (cytosol)
   Genes: QQR18871_1
   KEGG R00235; MetaNetX MNXR95413

2. ATP:acetate adenylyltransferase, EC 6.2.1.1
   ATP + Acetate → PPi + Acetyl adenylate  (cytosol)
   Genes: QQR18871_1
   KEGG R00316; MetaNetX MNXR105307

3. acetyl adenylate:CoA acetyltransferase, EC 6.2.1.1
   CoA + Acetyl adenylate → H+ + AMP + Acetyl-CoA  (cytosol)
   Genes: QQR18871_1
   KEGG R00236; MetaNetX MNXR105304